One subsystem of M_xanthus_model_V5_4 (BondonMickael/M_xanthus-E_coli-Predation), a genome-scale metabolic model of an organism or community that the file does not name: 6 reactions and 14 genes.
The model file names no subsystems; reactions are grouped by the subsystem or pathway that their identifiers have in BiGG, VMH, KEGG or MetaCyc, so a group may be only a fragment of its pathway.

reaction | equation | compartment | EC | gene rule | PMID
gamma-L-Glutamyl-L-cysteine:glycine ligase (ADP-forming) | ATP + gamma-Glutamylcysteine + Glycine <=> ADP + GSH + H+ + Phosphate | cytosol | 6.3.2.3 | MXAN_0017 | -
Glutathione:hydrogen-peroxide oxidoreductase | 2 GSH + H2O2 => Oxidized glutathione + 2 H2O | cytosol | 1.11.1.9 | (MXAN_7090 and MXAN_2389) or (MXAN_7090 and MXAN_2389) | -
glutathione:NADP+ oxidoreductase | 2 GSH + NADP <=> Oxidized glutathione + H+ + NADPH | cytosol | 1.8.1.7, 1.6.4.2 | MXAN_2318 | -
glutathione gamma-glutamylaminopeptidase [c] | GSH + H2O <=> Cys-Gly + L-Glutamate | cytosol | 3.4.19.13, 2.3.2.2 | MXAN_1383 | -
L-cysteinylglycine dipeptidase [c] | Cys-Gly + H2O <=> L-Cysteine + Glycine | cytosol | 3.4.11.1, 3.4.13.-, 3.4.11.23, 3.4.11.2, 3.4.13.18 | MXAN_4963 or (MXAN_0644 and MXAN_5137 and MXAN_6365) or (MXAN_7158 and MXAN_5736 and MXAN_1197 and MXAN_5982) | -
L-Glutamate:L-cysteine gamma-ligase (ADP-forming) | ATP + L-Cysteine + L-Glutamate => ADP + gamma-Glutamylcysteine + H+ + Phosphate | cytosol | 6.3.2.2 | MXAN_5806 | -

Genes: MXAN_0017, MXAN_5806, MXAN_4963, MXAN_0644, MXAN_5137, MXAN_6365, MXAN_7158, MXAN_5736, MXAN_1197, MXAN_5982, MXAN_7090, MXAN_2389, MXAN_1383, MXAN_2318

Subsystem: Glutathione metabolism